One subsystem of v1 (niazchebuet/mazie_CH), a genome-scale metabolic model of Zea mays: 50 reactions and 49 genes.
The model file names no subsystems; reactions are grouped by the subsystem or pathway that their identifiers have in BiGG, VMH, KEGG or MetaCyc, so a group may be only a fragment of its pathway.

reaction | equation | compartment | EC | gene rule | PMID
L-arogenate hydro-lyase (decarboxylating  L-phenylalanine-forming) | L-Arogenate -> H2O + CO2 + L-Phenylalanine |  Bundle sheath plastid | - | LOC100279620 or LOC100273905 or LOC100279620 or LOC100285822 or LOC100279620 or LOC100273734 or LOC100279620 or LOC100193934 or LOC100279620 or LOC103647269 or LOC100279620 or LOC100281744 or LOC100273905 or LOC100285822 or LOC100273905 or LOC100273734 or LOC100273905 or LOC100193934 or LOC100273905 or LOC103647269 or LOC100273905 or LOC100281744 or LOC100285822 or LOC100273734 or LOC100285822 or LOC100193934 or LOC100285822 or LOC103647269 or LOC100285822 or LOC100281744 or LOC100273734 or LOC100193934 or LOC100273734 or LOC103647269 or LOC100273734 or LOC100281744 or LOC100193934 or LOC103647269 or LOC100193934 or LOC100281744 or LOC103647269 or LOC100281744 | -
L-arogenate hydro-lyase (decarboxylating  L-phenylalanine-forming) | L-Arogenate -> H2O + CO2 + L-Phenylalanine |  Mesophyll plastid | - | LOC100279620 or LOC100273905 or LOC100279620 or LOC100285822 or LOC100279620 or LOC100273734 or LOC100279620 or LOC100193934 or LOC100279620 or LOC103647269 or LOC100279620 or LOC100281744 or LOC100273905 or LOC100285822 or LOC100273905 or LOC100273734 or LOC100273905 or LOC100193934 or LOC100273905 or LOC103647269 or LOC100273905 or LOC100281744 or LOC100285822 or LOC100273734 or LOC100285822 or LOC100193934 or LOC100285822 or LOC103647269 or LOC100285822 or LOC100281744 or LOC100273734 or LOC100193934 or LOC100273734 or LOC103647269 or LOC100273734 or LOC100281744 or LOC100193934 or LOC103647269 or LOC100193934 or LOC100281744 or LOC103647269 or LOC100281744 | -
L-arogenate NAD+ oxidoreductase | NAD + L-Arogenate -> H+ + CO2 + NADH + L-Tyrosine |  Bundle sheath plastid | - | - | -
L-arogenate NAD+ oxidoreductase | NAD + L-Arogenate -> NADH + CO2 + H+ + L-Tyrosine |  Mesophyll plastid | - | - | -
L-arogenate NADP+ oxidoreductase | NADP + L-Arogenate -> H+ + NADPH + CO2 + L-Tyrosine |  Bundle sheath plastid | - | LOC100276497 or LOC100281078 or LOC100276497 or GRMZM2G084942 or LOC100276497 or LOC100284089 or LOC100281078 or GRMZM2G084942 or LOC100281078 or LOC100284089 or GRMZM2G084942 or LOC100284089 | -
L-arogenate NADP+ oxidoreductase | NADP + L-Arogenate -> CO2 + H+ + NADPH + L-Tyrosine |  Mesophyll plastid | - | LOC100276497 or LOC100281078 or LOC100276497 or GRMZM2G084942 or LOC100276497 or LOC100284089 or LOC100281078 or GRMZM2G084942 or LOC100281078 or LOC100284089 or GRMZM2G084942 or LOC100284089 | -
chorismate pyruvate-lyase (amino-accepting  anthranilate-forming) | Ammonia + Chorismate -> H2O + Pyruvate + Anthranilate |  Bundle sheath plastid | - | LOC606722 or LOC103625743 or LOC606722 or GRMZM2G171383 or LOC103625743 or GRMZM2G171383 | -
N-(5-Phospho-D-ribosyl)anthranilate pyrophosphate phosphoribosyl-transferase | Anthranilate + 5-Phospho-Alpha-D-Ribose 1-Diphosphate -> Diphosphate + N-(5-Phospho-D-Ribosyl)Anthranilate |  Bundle sheath plastid | - | LOC100192060 | -
N-(5-Phospho-beta-D-ribosyl)anthranilate ketol-isomerase | N-(5-Phospho-D-Ribosyl)Anthranilate -> 1-(2-Carboxyphenylamino)-1-Deoxy-D-Ribulose 5-Phosphate |  Bundle sheath plastid | - | LOC100274239 or LOC100194071 | -
1-(2-Carboxyphenylamino)-1-deoxy-D-ribulose-5-phosphate carboxy-lyase(cyclizing) | 1-(2-Carboxyphenylamino)-1-Deoxy-D-Ribulose 5-Phosphate -> H2O + CO2 + Indole-3-Glycerol-P |  Bundle sheath plastid | - | LOC100274566 | -
(1S,2R)-1-C-(indol-3-yl)glycerol 3-phosphate D-glyceraldehyde-3-phosphate-lyase | Indole-3-Glycerol-P -> Indole + D-Glyceraldehyde 3-Phosphate |  Bundle sheath plastid | - | bx1 | -
L-serine hydro-lyase (adding indole  L-tryptophan-forming) | Indole + L-Serine -> H2O + L-Tryptophan |  Bundle sheath plastid | - | LOC732842 and LOC732803 | -
Chorismate pyruvate-lyase (amino-accepting) | Gln + Chorismate -> Pyruvate + Glt + Anthranilate |  Bundle sheath plastid | - | LOC606722 or LOC103625743 or GRMZM2G171383 or LOC103641016 or LOC109943022 or LOC109943022 or LOC103629593 or LOC100273931 or LOC100193467 or LOC103654868 or LOC542286 or LOC103647442 or LOC100383739 or LOC103644282 | -
3-dehydroshikimate hydro-lyase | 3-Dehydro-Shikimate <-> H2O + 3-4-Dihydroxybenzoate |  Bundle sheath plastid | - | LOC100273566 | -
Chorismate pyruvatemutase | Chorismate -> Prephenate |  Bundle sheath plastid | - | GRMZM2G124365 or GRMZM2G116087 or GRMZM2G124365 or LOC100191856 or GRMZM2G124365 or AC198937.4_FGP003 or GRMZM2G124365 or LOC100272431 or GRMZM2G116087 or LOC100191856 or GRMZM2G116087 or AC198937.4_FGP003 or GRMZM2G116087 or LOC100272431 or LOC100191856 or AC198937.4_FGP003 or LOC100191856 or LOC100272431 or AC198937.4_FGP003 or LOC100272431 or GRMZM2G116087 | -
prephenate hydro-lyase (decarboxylating  phenylpyruvate-forming) | Prephenate -> H2O + CO2 + Phenyl-Pyruvate |  Bundle sheath plastid | - | NP_001148136 or LOC100279620 or GRMZM2G363789 or LOC100279620 or LOC100273905 or LOC100279620 or LOC100285822 or LOC100279620 or LOC100273734 or LOC100279620 or LOC100193934 or LOC100279620 or LOC103647269 or LOC100279620 or LOC100281744 or GRMZM2G363789 or LOC100273905 or GRMZM2G363789 or LOC100285822 or GRMZM2G363789 or LOC100273734 or GRMZM2G363789 or LOC100193934 or GRMZM2G363789 or LOC103647269 or GRMZM2G363789 or LOC100281744 or LOC100273905 or LOC100285822 or LOC100273905 or LOC100273734 or LOC100273905 or LOC100193934 or LOC100273905 or LOC103647269 or LOC100273905 or LOC100281744 or LOC100285822 or LOC100273734 or LOC100285822 or LOC100193934 or LOC100285822 or LOC103647269 or LOC100285822 or LOC100281744 or LOC100273734 or LOC100193934 or LOC100273734 or LOC103647269 or LOC100273734 or LOC100281744 or LOC100193934 or LOC103647269 or LOC100193934 or LOC100281744 or LOC103647269 or LOC100281744 | -
Prephenate NADP+ oxidoreductase(decarboxylating) | NADP + Prephenate <-> H+ + NADPH + CO2 + 3-(4-Hydroxyphenyl)Pyruvate |  Bundle sheath plastid | - | LOC100281078 or GRMZM2G084942 or LOC100281078 or LOC100276497 or LOC100281078 or LOC100284089 or GRMZM2G084942 or LOC100276497 or GRMZM2G084942 or LOC100284089 or LOC100276497 or LOC100284089 | -
Phosphoenolpyruvate D-erythrose-4-phosphate C-(1-carboxyvinyl)transferase (phosphate hydrolysing, 2-carboxy-2-oxoethyl-forming) | H2O + Phospho-Enol-Pyruvate + D-Erythrose 4-Phosphate -> Orthophosphate + 2-Dehydro-3-Deoxy-D-Arabino-Heptonate 7-Phosphate |  Bundle sheath plastid | - | LOC100501272 | -
2-Dehydro-3-deoxy-D-arabino-heptonate 7-phosphate phosphate-lyase (cyclyzing) | 2-Dehydro-3-Deoxy-D-Arabino-Heptonate 7-Phosphate -> Orthophosphate + 3-Dehydroquinate |  Bundle sheath plastid | - | LOC100283288 | -
Phosphoenolpyruvate D-erythrose-4-phosphate C-(1-carboxyvinyl)transferase (phosphate hydrolysing, 2-carboxy-2-oxoethyl-forming) | H2O + Phospho-Enol-Pyruvate + D-Erythrose 4-Phosphate -> Orthophosphate + 2-Dehydro-3-Deoxy-D-Arabino-Heptonate 7-Phosphate |  Mesophyll plastid | - | LOC100501272 | -
2-Dehydro-3-deoxy-D-arabino-heptonate 7-phosphate phosphate-lyase (cyclyzing) | 2-Dehydro-3-Deoxy-D-Arabino-Heptonate 7-Phosphate -> Orthophosphate + 3-Dehydroquinate |  Mesophyll plastid | - | LOC100283288 | -
3-Dehydroquinate hydro-lyase | 3-Dehydroquinate <-> H2O + 3-Dehydro-Shikimate |  Mesophyll plastid | - | LOC542316 | -
3-dehydroshikimate hydro-lyase | 3-Dehydro-Shikimate <-> H2O + 3-4-Dihydroxybenzoate |  Mesophyll plastid | - | LOC100273566 | -
Shikimate NADP+ 3-oxidoreductase | H+ + NADPH + 3-Dehydro-Shikimate -> NADP + Shikimate |  Mesophyll plastid | - | LOC100191894 | -
ATP shikimate 3-phosphotransferase | ATP + Shikimate -> ADP + Shikimate 3-Phosphate |  Mesophyll plastid | - | LOC100191326 | -
Phosphoenolpyruvate 3-phosphoshikimate 5-O-(1-carboxyvinyl)-transferase | Phospho-Enol-Pyruvate + Shikimate 3-Phosphate -> Orthophosphate + 3-Enolpyruvyl-Shikimate-5P |  Mesophyll plastid | - | GRMZM2G058659 or LOC542727 | -
5-O-(1-Carboxyvinyl)-3-phosphoshikimate phosphate-lyase (chorismate-forming) | 3-Enolpyruvyl-Shikimate-5P -> Orthophosphate + Chorismate |  Mesophyll plastid | - | LOC100282199 | -
chorismate pyruvate-lyase (amino-accepting  anthranilate-forming) | Ammonia + Chorismate -> H2O + Pyruvate + Anthranilate |  Mesophyll plastid | - | LOC606722 or LOC103625743 or LOC606722 or GRMZM2G171383 or LOC103625743 or GRMZM2G171383 | -
N-(5-Phospho-D-ribosyl)anthranilate pyrophosphate phosphoribosyl-transferase | 5-Phospho-Alpha-D-Ribose 1-Diphosphate + Anthranilate -> Diphosphate + N-(5-Phospho-D-Ribosyl)Anthranilate |  Mesophyll plastid | - | LOC100192060 | -
N-(5-Phospho-beta-D-ribosyl)anthranilate ketol-isomerase | N-(5-Phospho-D-Ribosyl)Anthranilate -> 1-(2-Carboxyphenylamino)-1-Deoxy-D-Ribulose 5-Phosphate |  Mesophyll plastid | - | LOC100274239 or LOC100194071 | -
1-(2-Carboxyphenylamino)-1-deoxy-D-ribulose-5-phosphate carboxy-lyase(cyclizing) | 1-(2-Carboxyphenylamino)-1-Deoxy-D-Ribulose 5-Phosphate -> H2O + CO2 + Indole-3-Glycerol-P |  Mesophyll plastid | - | LOC100274566 | -
(1S,2R)-1-C-(indol-3-yl)glycerol 3-phosphate D-glyceraldehyde-3-phosphate-lyase | Indole-3-Glycerol-P -> Indole + D-Glyceraldehyde 3-Phosphate |  Mesophyll plastid | - | bx1 | -
L-serine hydro-lyase (adding indole  L-tryptophan-forming) | L-Serine + Indole -> H2O + L-Tryptophan |  Mesophyll plastid | - | LOC732842 and LOC732803 | -
Chorismate pyruvate-lyase (amino-accepting) | Gln + Chorismate -> Pyruvate + Glt + Anthranilate |  Mesophyll plastid | - | LOC606722 or LOC103625743 or GRMZM2G171383 or LOC103641016 or LOC109943022 or LOC109943022 or LOC103629593 or LOC100273931 or LOC100193467 or LOC103654868 or LOC542286 or LOC103647442 or LOC100383739 or LOC103644282 | -
Chorismate pyruvatemutase | Chorismate -> Prephenate |  Mesophyll plastid | - | GRMZM2G124365 or GRMZM2G116087 or GRMZM2G124365 or LOC100191856 or GRMZM2G124365 or AC198937.4_FGP003 or GRMZM2G124365 or LOC100272431 or GRMZM2G116087 or LOC100191856 or GRMZM2G116087 or AC198937.4_FGP003 or GRMZM2G116087 or LOC100272431 or LOC100191856 or AC198937.4_FGP003 or LOC100191856 or LOC100272431 or AC198937.4_FGP003 or LOC100272431 or GRMZM2G116087 | -
prephenate hydro-lyase (decarboxylating  phenylpyruvate-forming) | Prephenate -> H2O + CO2 + Phenyl-Pyruvate |  Mesophyll plastid | - | NP_001148136 or LOC100279620 or GRMZM2G363789 or LOC100279620 or LOC100273905 or LOC100279620 or LOC100285822 or LOC100279620 or LOC100273734 or LOC100279620 or LOC100193934 or LOC100279620 or LOC103647269 or LOC100279620 or LOC100281744 or GRMZM2G363789 or LOC100273905 or GRMZM2G363789 or LOC100285822 or GRMZM2G363789 or LOC100273734 or GRMZM2G363789 or LOC100193934 or GRMZM2G363789 or LOC103647269 or GRMZM2G363789 or LOC100281744 or LOC100273905 or LOC100285822 or LOC100273905 or LOC100273734 or LOC100273905 or LOC100193934 or LOC100273905 or LOC103647269 or LOC100273905 or LOC100281744 or LOC100285822 or LOC100273734 or LOC100285822 or LOC100193934 or LOC100285822 or LOC103647269 or LOC100285822 or LOC100281744 or LOC100273734 or LOC100193934 or LOC100273734 or LOC103647269 or LOC100273734 or LOC100281744 or LOC100193934 or LOC103647269 or LOC100193934 or LOC100281744 or LOC103647269 or LOC100281744 | -
Prephenate NADP+ oxidoreductase(decarboxylating) | NADP + Prephenate <-> CO2 + H+ + NADPH + 3-(4-Hydroxyphenyl)Pyruvate |  Mesophyll plastid | - | LOC100281078 or GRMZM2G084942 or LOC100281078 or LOC100276497 or LOC100281078 or LOC100284089 or GRMZM2G084942 or LOC100276497 or GRMZM2G084942 or LOC100284089 or LOC100276497 or LOC100284089 | -
shikimate NAD+ 3-oxidoreductase | NADH + H+ + 3-Dehydro-Shikimate -> NAD + Shikimate |  Mesophyll plastid | - | - | -
L-quinate NAD+ 3-oxidoreductase|Quinate NAD+ 5-oxidoreductase | NAD + Quinate <-> H+ + NADH + 3-Dehydroquinate |  Bundle sheath cytosol | - | - | -
3-Dehydroquinate hydro-lyase | 3-Dehydroquinate <-> H2O + 3-Dehydro-Shikimate |  Bundle sheath cytosol | - | LOC542316 | -
L-quinate NAD+ 3-oxidoreductase|Quinate NAD+ 5-oxidoreductase | NAD + Quinate <-> H+ + NADH + 3-Dehydroquinate |  Mesophyll cytosol | - | - | -
3-Dehydroquinate hydro-lyase | 3-Dehydroquinate <-> H2O + 3-Dehydro-Shikimate |  Mesophyll cytosol | - | LOC542316 | -
ATP shikimate 3-phosphotransferase | ATP + Shikimate -> ADP + Shikimate 3-Phosphate |  Bundle sheath mitochondria | - | LOC100191326 | -
ATP shikimate 3-phosphotransferase | ATP + Shikimate -> ADP + Shikimate 3-Phosphate |  Mesophyll mitochondria | - | LOC100191326 | -
Shikimate NADP+ 3-oxidoreductase | H+ + NADPH + 3-Dehydro-Shikimate -> NADP + Shikimate |  Bundle sheath plastid | - | LOC100191894 | -
Phosphoenolpyruvate 3-phosphoshikimate 5-O-(1-carboxyvinyl)-transferase | Phospho-Enol-Pyruvate + Shikimate 3-Phosphate -> Orthophosphate + 3-Enolpyruvyl-Shikimate-5P |  Bundle sheath cytosol | - | GRMZM2G058659 or LOC542727 | -
5-O-(1-Carboxyvinyl)-3-phosphoshikimate phosphate-lyase (chorismate-forming) | 3-Enolpyruvyl-Shikimate-5P -> Orthophosphate + Chorismate |  Bundle sheath cytosol | - | LOC100282199 | -
Chorismate pyruvatemutase | Chorismate -> Prephenate |  Bundle sheath cytosol | - | GRMZM2G124365 or GRMZM2G116087 or GRMZM2G124365 or LOC100191856 or GRMZM2G124365 or AC198937.4_FGP003 or GRMZM2G124365 or LOC100272431 or GRMZM2G116087 or LOC100191856 or GRMZM2G116087 or AC198937.4_FGP003 or GRMZM2G116087 or LOC100272431 or LOC100191856 or AC198937.4_FGP003 or LOC100191856 or LOC100272431 or AC198937.4_FGP003 or LOC100272431 or GRMZM2G116087 | -
L-arogenate 2-oxoglutarate aminotransferase | Glt + Prephenate -> 2-Ketoglutarate + L-Arogenate |  Bundle sheath cytosol | - | LOC100274472 or LOC100276531 | -
L-arogenate NADP+ oxidoreductase | NADP + L-Arogenate -> L-Tyrosine + CO2 + H+ + NADPH |  Bundle sheath cytosol | - | LOC100276497 or LOC100281078 or LOC100276497 or GRMZM2G084942 or LOC100276497 or LOC100284089 or LOC100281078 or GRMZM2G084942 or LOC100281078 or LOC100284089 or GRMZM2G084942 or LOC100284089 | -

Subsystem: Phenylalanine, tyrosine and tryptophan biosynthesis